Glyoxylate and dicarboxylate metabolism in Lacticaseibacillus paracasei subsp. paracasei Lpp223
Subsystem of Lactobacillus paracasei subsp. paracasei Lpp223 (Tjmoutinho/Lactobacillus), a genome-scale metabolic model of Lacticaseibacillus paracasei subsp. paracasei Lpp223. It holds 7 reactions and 9 genes.
The model file names no subsystems; reactions are grouped by the subsystem or pathway that their identifiers have in BiGG, VMH, KEGG or MetaCyc, so a group may be only a fragment of its pathway.

reaction | equation | compartment | EC | gene rule | PMID
glycine synthase | NAD + Glycine + Tetrahydrofolate ⇌ NADH + CO2 + NH3 + 5-10-Methylenetetrahydrofolate | cytosol | 1.4.4.2, 1.8.1.4, 2.1.2.10 | 1256224_._3_._peg_._1215 | -
4-hydroxy-2-oxoglutarate glyoxylate-lyase (pyruvate-forming) | 4-Hydroxy-2-oxoglutarate ⇌ Pyruvate + Glyoxalate | cytosol | 4.1.3.16, 4.1.3.42 | ((1256224_._3_._peg_._681 or 1256224_._3_._peg_._998 or 1256224_._3_._peg_._999) and 1256224_._3_._peg_._681) or 1256224_._3_._peg_._681 | -
Glycolate:NADP+ oxidoreductase | NADP + Glycolate ⇌ NADPH + Glyoxalate + H+ | cytosol | 1.1.1.26, 1.1.1.79 | 1256224_._3_._peg_._2920 and 1256224_._3_._peg_._2920 | -
Glycolate:NAD+ oxidoreductase | NAD + Glycolate ⇌ NADH + Glyoxalate + H+ | cytosol | 1.1.1.26, 1.1.1.29, 1.1.99.14 | (1256224_._3_._peg_._2920 and 1256224_._3_._peg_._2920) or 1256224_._3_._peg_._2920 | -
2-Phosphoglycolate phosphohydrolase | H2O + 2-Phosphoglycolate → Phosphate + Glycolate | cytosol | 3.1.3.18 | 1256224_._3_._peg_._269 | -
hydroxypyruvate carboxy-lyase (glycolaldehyde-forming) | H+ + Hydroxypyruvate ⇌ CO2 + Glycolaldehyde | cytosol | 4.1.1.40 | 1256224_._3_._peg_._1033 or 1256224_._3_._peg_._1034 | -
glycolaldehyde:NAD+ oxidoreductase | H2O + NAD + Glycolaldehyde → NADH + 2 H+ + Glycolate | cytosol | 1.2.1.21 | 1256224_._3_._peg_._2766 | -